One subsystem of 1333651.0 (lanl/friendlyNets), a genome-scale metabolic model of Bifidobacterium moukalabense: 8 reactions and 6 genes.
The model file names no subsystems; reactions are grouped by the subsystem or pathway that their identifiers have in BiGG, VMH, KEGG or MetaCyc, so a group may be only a fragment of its pathway.

1. 5-methyltetrahydrofolate:NADP+ oxidoreductase, EC 1.5.1.20
   5-Methyltetrahydrofolate + NADP <-> 5-10-Methylenetetrahydrofolate + NADPH + H+  (cytosol)
   Genes: WP_137655991.1

2. 5,10-methylenetetrahydrofolate:NADP+ oxidoreductase, EC 1.5.1.5
   NADP + 5-10-Methylenetetrahydrofolate <-> 5-10-Methenyltetrahydrofolate + NADPH  (cytosol)
   Genes: WP_137655905.1

3. 5,10-Methenyltetrahydrofolate 5-hydrolase(decyclizing), EC 3.5.4.9
   H2O + 5-10-Methenyltetrahydrofolate <-> H+ + 10-Formyltetrahydrofolate  (cytosol)
   Genes: WP_137655905.1

4. S-Aminomethyldihydrolipoylprotein:(6S)-tetrahydrofolate aminomethyltransferase (ammonia-forming), EC 2.1.2.10
   H2O + 5-10-Methenyltetrahydrofolate <-> H+ + 5-Formyltetrahydrofolate  (cytosol)
   Genes: WP_137656026.1

5. 5-Formyltetrahydrofolate cyclo-ligase (ADP-forming), EC 6.3.3.2
   5-Formyltetrahydrofolate + ATP -> ADP + Phosphate + 5-10-Methenyltetrahydrofolate  (cytosol)
   Genes: WP_034876663.1

6. Formate:tetrahydrofolate ligase (ADP-forming), EC 6.3.4.3
   ATP + Formate + Tetrahydrofolate -> ADP + Phosphate + 10-Formyltetrahydrofolate  (cytosol)
   Genes: WP_137652581.1

7. 5,6,7,8-Tetrahydrofolate:NADP+ oxidoreductase, EC 1.5.1.3
   NADP + Tetrahydrofolate <-> NADPH + H+ + Dihydrofolate  (cytosol)
   Genes: WP_034876864.1

8. Dihydrofolate:NADP+ oxidoreductase, EC 1.5.1.3
   Dihydrofolate + NADP <-> Folate + NADPH + H+  (cytosol)
   Genes: WP_034876864.1

Subsystem: One carbon pool by folate